MetaCyc:cyanate degradation in an organism or community that the file does not name
Subsystem of Model Exported from COBRA Toolbox (emilpaulitz/PCM), a genome-scale metabolic model of an organism or community that the file does not name. It holds 3 reactions and 1 gene.

1. carbamate hydro-lyase; (R03546)
   H+, proton + Bicarbonate + Cyanate => Carbamate + CO2, carbon dioxide  (chloroplast)
   Note: Evidence and GPR from Uniprot or BRENDA

2. carbonate hydro-lyase (carbon-dioxide-forming) (reversible) (R10092_REV), EC 4.2.1.1
   H2O, water + CO2, carbon dioxide => H+, proton + Bicarbonate  (chloroplast)
   Genes: ATTul_0_3G10560

3. carbonate hydro-lyase (carbon-dioxide-forming) (R10092), EC 4.2.1.1
   H+, proton + Bicarbonate => H2O, water + CO2, carbon dioxide  (chloroplast)
   Genes: ATTul_0_3G10560